Generated by homology with MetaCyc database (JunGeng/Microbiota-D3): CDP-diacylglycerol biosynthesis III
Organism: Streptococcus vestibularis ATCC 49124
5 reactions and 5 genes.

reaction | equation | compartment | EC | gene rule | PMID
GLYC3PDEHYDROGBIOSYN-RXN: glycerol-3-phosphate dehydrogenase | glycerone phosphate + NADH-P-OR-NOP + H+ → sn-glycerol 3-phosphate + NAD(P)+ | system | 1.1.1.94 | WP_037621619.1 | -
RXN-9591: acyl phosphate:glycerol-3-phosphate acyltransferase | Acyl-Phosphates + sn-glycerol 3-phosphate → ACYL-SN-GLYCEROL-3P + phosphate | system | - | WP_003093288.1 | -
1-ACYLGLYCEROL-3-P-ACYLTRANSFER-RXN: 1-acylglycerol-3-phosphate acyltransferase;lysophosphatidate acyltransferase;acyl-[acp]:1-acyl-sn-glycerol-3-phosphate 2-O-acyltransferase;1-acyl-sn-gylcerol-3-phosphate acyl transferase | Acyl-[acyl-carrier protein] + ACYL-SN-GLYCEROL-3P → Acyl carrier protein + 1-acyl-2-hexadecenoyl-sn-glycero-3-phosphate | system | 2.3.1.51 | EL076_RS07660 | -
RXN-9590: phosphate acyltransferase | Acyl-[acyl-carrier protein] + phosphate ⇌ Acyl carrier protein + Acyl-Phosphates | system | - | WP_003094986.1 | -
CDPDIGLYSYN-RXN: phosphatidate cytidylyltransferase;CTP:phosphatidate cytidyltransferase;CDP-diacylglycerol synthase | CTP + 1-acyl-2-hexadecenoyl-sn-glycero-3-phosphate + H+ → CDP-DAG + diphosphate | system | 2.7.7.41 | WP_003098098.1 | -